Alanine and aspartate metabolism in Streptococcus pneumoniae GA02254
Subsystem of AGORA2 Streptococcus pneumoniae GA02254, a genome-scale metabolic model of Streptococcus pneumoniae GA02254, version 2.01. It holds 8 reactions and 10 genes.

- L-alanine + H2O + NAD+ → H+ + NADH + Ammonium + Pyruvate in the cytosol. L-alanine dehydrogenase (EC 1.4.1.1), encoded by 760742.3.783.peg or 760742.3.784.peg or 760742.3.785.peg.
- L-alanine ⇌ D-alanine in the cytosol. Alanine Racemase (EC 5.1.1.1), encoded by 760742.3.1733.peg.
- 2 D-alanine + ATP → ADP + D-Alanyl-D-alanine + H+ + phosphate in the cytosol. D-alanine--D-alanine ligase (EC 6.3.2.4), no gene assigned.
- N(omega)-(L-Arginino)succinate ⇌ L-arginine + Fumarate in the cytosol. Argininosuccinate Lyase (EC 4.3.2.1), encoded by 760742.3.118_25.peg or 760742.3.170_26.peg.
- L-aspartate + ATP + L-citrulline → AMP + N(omega)-(L-Arginino)succinate + H+ + Diphosphate in the cytosol. Argininosuccinate Synthase (EC 6.3.4.5), encoded by 760742.3.169_23.peg.
- L-aspartate + ATP + Ammonium → AMP + L-asparagine + H+ + Diphosphate in the cytosol. asparagine synthetase (EC 6.3.1.1), encoded by 760742.3.1976.peg.
- L-asparagine + H2O → L-aspartate + Ammonium in the cytosol. L-Asparagine Amidohydrolase / Cyanoamino Acid Metabolism / Nitrogen Metabolism Ec:3.5.1.1 Ec:3.5.1.38, encoded by 760742.3.2006_15.peg.
- 2-Oxoglutarate + L-aspartate ⇌ L-glutamate + Oxaloacetate in the cytosol. Aspartate Transaminase (EC 2.6.1.1), encoded by 760742.3.1594.peg.